Terpenoid backbone biosynthesis in an organism or community that the file does not name
Subsystem of SRR9219875.asm1 (Gibbons-Lab/2021_microbiome_course_data), a genome-scale metabolic model of an organism or community that the file does not name. It holds 5 reactions and 2 genes.
The model file names no subsystems; reactions are grouped by the subsystem or pathway that their identifiers have in BiGG, VMH, KEGG or MetaCyc, so a group may be only a fragment of its pathway.

reaction | equation | compartment | EC | gene rule | PMID
Geranylgeranyltranstransferase | Geranylgeranyl diphosphate + Isopentenyl diphosphate → All trans Pentaprenyl diphosphate + Diphosphate | cytosol | 2.5.1.81 | k141_32_4 | -
Trans pentaprenyltranstransferase | Isopentenyl diphosphate + All trans Pentaprenyl diphosphate → All trans Hexaprenyl diphosphate + Diphosphate | cytosol | 2.5.1.- | k141_32_4 | -
Hydroxymethylglutaryl-CoA lyase | Hydroxymethylglutaryl CoA → Acetoacetate + Acetyl-CoA | cytosol | 4.1.3.4 | - | -
MECDPDH4E | 2-C-methyl-D-erythritol 2,4-cyclodiphosphate + Reduced ferredoxin + H+ ⇌ Oxidized ferredoxin + 1-hydroxy-2-methyl-2-(E)-butenyl 4-diphosphate + H2O | cytosol | - | k141_36_62 | -
2C-methyl-D-erythritol 2,4 cyclodiphosphate dehydratase | 2-C-methyl-D-erythritol 2,4-cyclodiphosphate + NADPH → 1-hydroxy-2-methyl-2-(E)-butenyl 4-diphosphate + H2O + NADP+ | cytosol | - | k141_36_62 | -

Genes: k141_32_4, k141_36_62